De Novo Triacylglycerol Biosynthesis TG(18:1(9Z)/18:4(6Z,9Z,12Z,15Z)/22:5(4Z,7Z,10Z,13Z,16Z)) (SMP0075222, PW076238)

Organism: Bos taurus
Category: Metabolite Pathway / Metabolic
Propagated by homology from SMP0022491

Description:
A triglyceride (TG, triacylglycerol, TAG, or triacylglyceride) is an ester derived from glycerol and three fatty acids. Triglycerides are the main constituents of body fat in humans and other animals, as well as vegetable fat. They are also present in the blood to enable the bidirectional transference of adipose fat and blood glucose from the liver, and are a major component of human skin oils (Wikipedia). De novo biosynthesis of triglycerides is also known as the phosphatidic acid pathway, and it is mainly associated with the liver and adipose tissue. All membrane-localized enzymes are coloured dark green in the image. First, dihydroxyacetone phosphate (or glycerone phosphate) from glycolysis is used by the cytosolic enzyme glycerol-3-phosphate dehydrogenase [NAD(+)] to synthesize sn-glycerol 3-phosphate. Second, the mitochondrial outer membrane enzyme glycerol-3-phosphate acyltransferase esterifies an acyl-group to the sn-1 position of sn-glycerol 3-phosphate to form 1-acyl-sn-glycerol 3-phosphate (lysophosphatidic acid or LPA). The next three steps are localized to the endoplasmic reticulum membrane. The enzyme 1-acyl-sn-glycerol-3-phosphate acyltransferase converts LPA into phosphatidic acid (1,2-diacyl-sn-glycerol 3-phosphate) by esterifying an acyl-group to the sn-2 position of the glycerol backbone. Next, magnesium-dependent phosphatidate phosphatase catalyzes the conversion of phosphatidic acid into diacylglycerol. Last, the enzyme diacylglycerol O-acyltransferase synthesizes triacylglycerol from diacylglycerol and a fatty acyl-CoA.

Reactions:
1. NADH + Dihydroxyacetone phosphate + Hydrogen Ion => NAD + Glycerol 3-phosphate; catalyst: Glycerol-3-phosphate dehydrogenase [NAD(+)], cytoplasmic (GPD1)
2. Oleoyl-CoA + Glycerol 3-phosphate => Coenzyme A + LPA(18:1(9Z)/0:0); catalyst: Dihydroxyacetone phosphate acyltransferase (GNPAT)
3. Transport: LPA(18:1(9Z)/0:0) [Mitochondrial Outer Membrane] => LPA(18:1(9Z)/0:0) [Endoplasmic Reticulum Membrane]
4. LPA(18:1(9Z)/0:0) + Stearidonoyl-CoA => Coenzyme A + PA(18:1(9Z)/18:4(6Z,9Z,12Z,15Z)); catalyst: 1-acyl-sn-glycerol-3-phosphate acyltransferase alpha (AGPAT1)
5. Water + PA(18:1(9Z)/18:4(6Z,9Z,12Z,15Z)) => DG(18:1(9Z)/18:4(6Z,9Z,12Z,15Z)/0:0) + Phosphate; catalyst: Lipin 1 (LPIN1)
6. Osbondoyl-CoA + DG(18:1(9Z)/18:4(6Z,9Z,12Z,15Z)/0:0) => Coenzyme A + TG(18:1(9Z)/18:4(6Z,9Z,12Z,15Z)/22:5(4Z,7Z,10Z,13Z,16Z)); catalyst: Diacylglycerol O-acyltransferase 1 (DGAT1)

Linked pathways:
Glycolysis via Dihydroxyacetone phosphate

Proteins:
Glycerol-3-phosphate dehydrogenase [NAD(+)], cytoplasmic (GPD1, Q5EA88); Dihydroxyacetone phosphate acyltransferase (GNPAT, A4IF87); Lipin 1 (LPIN1, E1BPE8); Diacylglycerol O-acyltransferase 1 (DGAT1, Q8MK44); 1-acyl-sn-glycerol-3-phosphate acyltransferase alpha (AGPAT1, Q95JH2)

Metabolites:
Coenzyme A; DG(18:1(9Z)/18:4(6Z,9Z,12Z,15Z)/0:0); Dihydroxyacetone phosphate; Glycerol 3-phosphate; Hydrogen Ion; LPA(18:1(9Z)/0:0); NAD; NADH; Oleoyl-CoA; Osbondoyl-CoA; PA(18:1(9Z)/18:4(6Z,9Z,12Z,15Z)); Phosphate; Stearidonoyl-CoA; TG(18:1(9Z)/18:4(6Z,9Z,12Z,15Z)/22:5(4Z,7Z,10Z,13Z,16Z)); Water

References:
PMID 8944226, PMID 16305752, PMID 11860120, PMID 19393038, PMID 11827942, PMID 12077321